AGORA2 Escherichia coli 88 1467: NAD metabolism
Organism: Escherichia coli 88 1467
20 reactions and 26 genes.

- L-aspartate + Water + O2 => Hydrogen peroxide + Ammonium + Oxaloacetate in the cytosol. L-aspartate oxidase (EC 1.4.3.16), encoded by WP_001094279.1 or BD99_RS08855.
- L-aspartate + Fumarate => proton + Iminoaspartate + Succinate in the cytosol. L-aspartate oxidase (EC 1.4.3.16), no gene assigned.
- Dihydroxyacetone phosphate + Iminoaspartate => 2 Water + hydrogenphosphate + quinolinate(2-) in the cytosol. quinolinate synthase (EC 4.1.99.-), encoded by 1005396.3.1033.peg.
- 2 proton + 5-Phospho-alpha-D-ribose 1-diphosphate + quinolinate(2-) => Carbon dioxide + Nicotinate D-ribonucleotide + Diphosphate in the cytosol. Nicotinate-Nucleotide Diphosphorylase (Carboxylating) (EC 2.4.2.19), encoded by 1005396.3.320.peg.
- ATP + proton + Nicotinate D-ribonucleotide => Deamino-NAD+ + Diphosphate in the cytosol. Nicotinate-Nucleotide Adenylyltransferase (EC 2.7.7.1, 2.7.7.18), encoded by 1005396.3.924.peg.
- ATP + Deamino-NAD+ + Ammonium => AMP + proton + Nicotinamide adenine dinucleotide + Diphosphate in the cytosol. NAD synthase (nh3) (EC 6.3.1.5, 6.3.5.1), encoded by 1005396.3.2388.peg.
- ATP + Deamino-NAD+ + L-glutamine + Water => AMP + L-glutamate + proton + Nicotinamide adenine dinucleotide + Diphosphate in the cytosol. NAD Synthase (Glutamine-Hydrolysing) (EC 6.3.5.1), encoded by WP_000970087.1.
- 5,6-Dimethylbenzimidazole + Nicotinate D-ribonucleotide => N1-(5-Phospho-alpha-D-ribosyl)-5,6-dimethylbenzimidazole + proton + Nicotinate in the cytosol. Nicotinate-nucleotide dimethylbenzimidazole phosphoribosyltransferase (EC 2.4.2.21), encoded by WP_001193830.1 or BD99_RS12220.
- proton + Nicotinate + 5-Phospho-alpha-D-ribose 1-diphosphate => Nicotinate D-ribonucleotide + Diphosphate in the cytosol. NAPRTase (EC 2.4.2.11), encoded by WP_001301736.1 or BD99_RS19010.
- Water + Nicotinate D-ribonucleotide => Nicotinate D-ribonucleoside + hydrogenphosphate in the cytosol. Nicotinate D-Ribonucleotide Phosphohydrolase (EC 3.1.3.-, 3.1.3.5), encoded by BD99_RS21395.
- proton + Nicotinate + alpha-D-Ribose 1-phosphate <=> Nicotinate D-ribonucleoside + hydrogenphosphate in the cytosol. nucleotide phosphatase (EC 2.4.2.1), encoded by BD99_RS24065 or WP_000224877.1.
- L-aspartate + O2 => Hydrogen peroxide + proton + Iminoaspartate in the cytosol. L-aspartate oxidase (EC 1.4.3.16), encoded by 1005396.3.3433.peg.
- ATP + Nicotinamide adenine dinucleotide => ADP + proton + Nicotinamide adenine dinucleotide phosphate in the cytosol. NAD Kinase (EC 2.7.1.23), encoded by BD99_RS08690.
- dTTP + Nicotinamide adenine dinucleotide => dTDP + proton + Nicotinamide adenine dinucleotide phosphate in the cytosol. NAD kinase (dTTP) (EC 2.7.1.23), encoded by BD99_RS08690.
- Water + Nicotinamide adenine dinucleotide phosphate => Nicotinamide adenine dinucleotide + hydrogenphosphate in the cytosol. NADP phosphatase (EC 3.1.3.-, 3.1.3.1, 3.1.3.2), encoded by WP_001302045.1.
- ATP + proton + NMN => Nicotinamide adenine dinucleotide + Diphosphate in the cytosol. nicotinamide-nucleotide adenylyltransferase (EC 2.7.7.1, 2.7.7.18), encoded by BD99_RS24040 or BD99_RS20650.
- ADP + proton + NMN => ATP + N-Ribosylnicotinamide in the cytosol. NMN phosphatase (EC 3.1.3.2), encoded by BD99_RS24040 or BD99_RS23870.
- hydrogenphosphate + N-Ribosylnicotinamide <=> proton + Nicotinamide + alpha-D-Ribose 1-phosphate in the cytosol. Purine-Nucleoside Phosphorylase (EC 2.4.2.-, 2.4.2.1), encoded by BD99_RS24065 or WP_000224877.1.
- Water + Nicotinamide => Nicotinate + Ammonium in the cytosol. nicotinamidase (EC 3.5.1.19), encoded by BD99_RS13540.
- Nicotinamide adenine dinucleotide + Nicotinamide adenine dinucleotide phosphate - reduced <=> Nicotinamide adenine dinucleotide - reduced + Nicotinamide adenine dinucleotide phosphate in the cytosol. NAD(P) transhydrogenase (B-specific) (EC 1.6.1.1), encoded by (WP_001120810.1 or BD99_RS02055) or BD99_RS14400 or (BD99_RS14405 or WP_000014036.1).